Valine, leucine, and isoleucine metabolism in Bacillus cereus HuA2 9
Subsystem of AGORA2 Bacillus cereus HuA2 9, a genome-scale metabolic model of Bacillus cereus HuA2 9, version 2.01. It holds 46 reactions and 61 genes.

1. (S)-2-methylbutanoyl-CoA:enzyme N6-(dihydrolipoyl)lysine S-(2-methylbutanoyl)transferase, EC 2.3.1.168
   2-methylbutanoyl-CoA(4-) + dihydrolipoamide <=> S-(2-Methylbutanoyl)-dihydrolipoamide + CoA  (cytosol)
   Genes: IG9_RS08800
   MetaNetX MNXR80058

2. 3-methylbutanoyl-CoA:enzyme N6-(dihydrolipoyl)lysine, EC 2.3.1.168
   dihydrolipoamide + Isovaleryl-CoA <=> S-(2-Methylbutanoyl)-dihydrolipoamide + CoA  (cytosol)
   Genes: IG9_RS08800
   MetaNetX MNXR80105

3. LPAMMBT2, EC 1.2.4.4
   2-Methyl-1-hydroxybutyl-TPP + lipoamide <=> S-(2-Methylbutanoyl)-dihydrolipoamide + Thiamine diphosphate  (cytosol)
   Genes: IG9_RS08805 and IG9_RS08810
   MetaNetX MNXR80309

4. Branched-chain alpha-keto acid dehydrogenase, E1 component, beta subunit (EC 1.2.4.4)
   3-methyl-2-oxobutanoate + H+ + Thiamine diphosphate => 2-Methyl-1-hydroxypropyl-TPP + CO2  (cytosol)
   Genes: IG9_RS08805 and IG9_RS08810
   MetaNetX MNXR75110

5. LPAMMPT, EC 1.2.4.4
   2-Methyl-1-hydroxypropyl-TPP + lipoamide <=> S-(2-Methylpropanoyl)-dihydrolipoamide + Thiamine diphosphate  (cytosol)
   Genes: IG9_RS08805 and IG9_RS08810
   MetaNetX MNXR80306

6. 2-methylpropanoyl-coa[c]:enzyme N6-(dihydrolipoyl)lysine, EC 2.3.1.168
   dihydrolipoamide + isobutyryl-CoA(4-) <=> S-(2-Methylpropanoyl)-dihydrolipoamide + CoA  (cytosol)
   Genes: IG9_RS08800
   MetaNetX MNXR79575

7. 3 methyl 2 oxopentanoate decarboxylase, EC 1.2.4.4
   3-methyl-2-oxopentanoate + H+ + Thiamine diphosphate => 2-Methyl-1-hydroxybutyl-TPP + CO2  (cytosol)
   Genes: IG9_RS08810 and IG9_RS08805
   MetaNetX MNXR80308

8. 4-methyl-2-oxopentanoate decarboxylase, EC 1.2.4.4
   4-methyl-2-oxopentanoate + H+ + Thiamine diphosphate => 3-Methyl-1-hydroxybutyl-TPP + CO2  (cytosol)
   Genes: IG9_RS08810 and IG9_RS08805
   MetaNetX MNXR75112

9. LPAMMBT, EC 1.2.4.4
   3-Methyl-1-hydroxybutyl-TPP + lipoamide <=> S-(3-Methylbutanoyl)-dihydrolipoamide + Thiamine diphosphate  (cytosol)
   Genes: IG9_RS08810 and IG9_RS08805
   MetaNetX MNXR80307

10. (S)-2-Aceto-2-hydroxybutanoate pyruvate-lyase (carboxylating), EC 2.2.1.6
   2-Oxobutanoate + Hydroxy ethyl Thiamin diphosphate <=> (S)-2-Aceto-2-hydroxybutanoate + Thiamine diphosphate  (cytosol)
   Genes: 1053204.3.3193_8.peg or 1053204.3.3194_6.peg or 1053204.3.3629_7.peg or 1053204.3.3630_6.peg
   MetaNetX MNXR79679

11. (S)-2-Aceto-2-hydroxybutanoate isomerase, EC 1.1.1.86, 5.4.99.3
   (S)-2-Aceto-2-hydroxybutanoate <=> (R)-3-Hydroxy-3-methyl-2-oxopentanoate  (cytosol)
   Genes: (IG9_RS15655 or IG9_RS17720 or WP_002086292.1 or WP_002126277.1) or (WP_002126277.1 or WP_002086292.1 or IG9_RS17720 or IG9_RS15655)
   MetaNetX MNXR76597

12. (R)-2,3-Dihydroxy-3-methylpentanoate:NADP+ oxidoreductase, EC 1.1.1.86
   (R)-2,3-Dihydroxy-3-methylpentanoate + NADP+ <=> (R)-3-Hydroxy-3-methyl-2-oxopentanoate + H+ + NADPH  (cytosol)
   Genes: (IG9_RS17720 or IG9_RS15655 or WP_002126277.1 or WP_002086292.1) or (IG9_RS15655 or IG9_RS17720 or WP_002086292.1 or WP_002126277.1)
   MetaNetX MNXR83171

13. ketol-acid reductoisomerase (2-Acetolactate), EC 1.1.1.86
   (S)-2-Aceto-2-hydroxybutanoate + H+ + NADPH <=> (R)-2,3-Dihydroxy-3-methylpentanoate + NADP+  (cytosol)
   Genes: 1053204.3.3192.peg or 1053204.3.3628.peg

14. Dihydroxy-acid dehydratase (2,3-dihydroxy-3-methylpentanoate), EC 4.2.1.9
   (R)-2,3-Dihydroxy-3-methylpentanoate => 3-methyl-2-oxopentanoate + H2O  (cytosol)
   Genes: 1053204.3.3191.peg
   MetaNetX MNXR79704

15. Isoleucine Transaminase, EC 2.6.1.42
   2-Oxoglutarate + L-isoleucine <=> 3-methyl-2-oxopentanoate + L-glutamate  (cytosol)
   Genes: 1053204.3.3195_18.peg or 1053204.3.3631_18.peg
   Rhea 24804; KEGG R02199; MetaNetX MNXR96228

16. Leucine Transaminase, EC 2.6.1.42, 2.6.1.6, 2.6.1.67
   2-Oxoglutarate + L-leucine <=> 4-methyl-2-oxopentanoate + L-glutamate  (cytosol)
   Genes: 1053204.3.3195_18.peg or 1053204.3.3631_18.peg
   Rhea 18324; KEGG R01090; MetaNetX MNXR96229

17. Valine Transaminase, EC 2.6.1.42, 2.6.1.6
   2-Oxoglutarate + L-valine <=> 3-methyl-2-oxobutanoate + L-glutamate  (cytosol)
   Genes: 1053204.3.3195_18.peg or 1053204.3.3631_18.peg
   KEGG R01214; MetaNetX MNXR96230

18. 3-methyl-2-oxobutanoate synthase, EC 2.3.3.13, 4.1.3.12
   3-Carboxy-3-hydroxy-4-methylpentanoate + CoA + H+ <=> 3-methyl-2-oxobutanoate + Acetyl-CoA + H2O  (cytosol)
   Genes: 1053204.3.3627.peg
   MetaNetX MNXR3135

19. Valine dehydrogenase (NAD+), EC 1.4.1.23
   H2O + NAD+ + L-valine <=> 3-methyl-2-oxobutanoate + H+ + NADH + Ammonium  (cytosol)
   Genes: 1053204.3.1819.peg
   MetaNetX MNXR93715

20. pyruvatethiamin diphosphate acetaldehydetransferase, EC 2.2.1.6
   H+ + Pyruvate + Thiamine diphosphate => CO2 + Hydroxy ethyl Thiamin diphosphate  (cytosol)
   Genes: IG9_RS00485 or ((IG9_RS15660 or IG9_RS17725 or WP_000822948.1) and (IG9_RS15665 or IG9_RS17730)) or IG9_RS20215 or (IG9_RS07860 and IG9_RS07865) or (WP_002135607.1 or WP_002134622.1) or IG9_RS00485
   MetaNetX MNXR73600

21. 2-Acetolactate pyruvate-lyase (carboxylating), EC 2.2.1.6
   (S)-2-Acetolactate + Thiamine diphosphate <=> Hydroxy ethyl Thiamin diphosphate + Pyruvate  (cytosol)
   Genes: 1053204.3.3193_8.peg or 1053204.3.3194_6.peg or 1053204.3.3629_7.peg or 1053204.3.3630_6.peg
   MetaNetX MNXR70454

22. acetolactate synthase, EC 2.2.1.6
   H+ + 2 Pyruvate => (S)-2-Acetolactate + CO2  (cytosol)
   Genes: WP_002135607.1 or WP_002134622.1
   MetaNetX MNXR68259

23. (S)-2-Acetolactate isomerase, EC 5.4.99.3, 1.1.1.86
   (S)-2-Acetolactate <=> 2-Oxo-3-hydroxyisovalerate  (cytosol)
   Genes: 1053204.3.3192.peg or 1053204.3.3628.peg
   MetaNetX MNXR74397

24. ketol-acid reductoisomerase (2,3-dihydroxy-3-methylbutanoate), EC 1.1.1.86
   (R)-2,3-Dihydroxy-3-methylbutanoate + NADP+ <=> 2-Oxo-3-hydroxyisovalerate + H+ + NADPH  (cytosol)
   Genes: 1053204.3.3192.peg or 1053204.3.3628.peg
   MetaNetX MNXR74267

25. ketol-acid reductoisomerase (2,3-dihydroxy-3-methylbutanoate), EC 1.1.1.86
   (R)-2,3-Dihydroxy-3-methylbutanoate + NADP+ <=> (S)-2-Acetolactate + H+ + NADPH  (cytosol)
   Genes: 1053204.3.3192.peg or 1053204.3.3628.peg
   MetaNetX MNXR69294

26. Lipoamide synthase, EC 1.2.4.1
   S-Acetyldihydrolipoamide + Thiamine diphosphate => Hydroxy ethyl Thiamin diphosphate + lipoamide  (cytosol)
   Genes: IG9_RS07860 and IG9_RS07865
   MetaNetX MNXR79609

27. 3-hydroxyisobutyryl-CoA hydrolase, EC 3.1.2.4
   (S)-3-Hydroxyisobutyryl-CoA + H2O => 3-hydroxy-2-methylpropanoate + CoA + H+  (cytosol)
   Genes: IG9_RS13550 or IG9_RS13550
   MetaNetX MNXR32754

28. 3 hydroxyisobutyrate dehydrogenase, EC 1.1.1.31
   3-hydroxy-2-methylpropanoate + NAD+ => 2-methyl-3-oxopropanoate + H+ + NADH  (cytosol)
   Genes: (WP_002012741.1 or IG9_RS13565) or IG9_RS23475 or (WP_002012741.1 or IG9_RS13565)
   MetaNetX MNXR2960

29. methylmalonate-semialdehyde dehydrogenase, EC 1.2.1.27
   2-methyl-3-oxopropanoate + CoA + NAD+ => CO2 + NADH + Propanoyl-CoA  (cytosol)
   Genes: IG9_RS04335 or IG9_RS13560
   MetaNetX MNXR3609

30. (S)-2-methylbutanoyl-CoA:oxygen 2,3-oxidoreductase, EC 1.3.8.1
   2 2-methylbutanoyl-CoA(4-) + O2 => 2 2-methylcrotonoyl-CoA(4-) + 2 H2O  (cytosol)
   Genes: IG9_RS13570 or IG9_RS25040 or IG9_RS23460 or IG9_RS25045 or IG9_RS02755
   MetaNetX MNXR79601

31. 3-Methylbutanoyl-CoA:(acceptor) 2,3-oxidoreductase, EC 1.3.8.4
   FAD + Isovaleryl-CoA <=> 3-methylbut-2-enoyl-CoA(4-) + FADH2  (cytosol)
   Genes: IG9_RS00080
   MetaNetX MNXR81484

32. Methylcrotonyl-CoA carboxylase, EC 6.4.1.4
   3-methylbut-2-enoyl-CoA(4-) + ATP + Bicarbonate <=> trans-3-methylglutaconyl-CoA(5-) + ADP + H+ + phosphate  (cytosol)
   Genes: IG9_RS00085 and IG9_RS00105
   MetaNetX MNXR3438

33. (S)-3-Hydroxy-3-methylglutaryl-CoA hydro-lyase, EC 4.2.1.18
   Hydroxymethylglutaryl-CoA <=> trans-3-methylglutaconyl-CoA(5-) + H2O  (cytosol)
   Genes: IG9_RS00100 or IG9_RS00100
   MetaNetX MNXR3519

34. acyl-CoA dehydrogenase (Isobutiryl-CoA), EC 1.3.8.1
   2 isobutyryl-CoA(4-) + O2 => 2 2-Methylprop-2-enoyl-CoA + 2 H2O  (cytosol)
   Genes: IG9_RS02755 or IG9_RS25045 or IG9_RS23460 or IG9_RS13570 or IG9_RS25040
   MetaNetX MNXR428

35. (2S)-alpha-Leucine 2,3-aminomutase
   L-leucine <=> (3R)-beta-Leucine  (cytosol)
   Genes: IG9_RS12215 or WP_016092533.1 or WP_016092652.1

36. dihydroxy-acid dehydratase (2,3-dihydroxy-3-methylbutanoate), EC 4.2.1.9
   (R)-2,3-Dihydroxy-3-methylbutanoate => 3-methyl-2-oxobutanoate + H2O  (cytosol)
   Genes: 1053204.3.3191.peg
   MetaNetX MNXR68691

37. (2R,3S)-3-methylmalate:NAD+ oxidoreductase
   D-erythro-3-Methylmalate + NAD+ => 2-Oxobutanoate + CO2 + NADH  (cytosol)
   Genes: 1053204.3.3626.peg

38. 3-isopropylmalate dehydrogenase (EC 1.1.1.85)
   3-Carboxy-2-hydroxy-4-methylpentanoate + NAD+ <=> 3-Carboxy-4-methyl-2-oxopentanoate + H+ + NADH  (cytosol)
   Genes: 1053204.3.3626.peg
   MetaNetX MNXR3132

39. 2-Oxo-4-methyl-3-carboxypentanoate decarboxylation, EC 1.1.1.85
   3-Carboxy-4-methyl-2-oxopentanoate + H+ => 4-methyl-2-oxopentanoate + CO2  (cytosol)
   MetaNetX MNXR3962

40. 3-isopropylmalate dehydratase, EC 4.2.1.33
   3-Carboxy-2-hydroxy-4-methylpentanoate <=> 2-Isopropylmaleate + H2O  (cytosol)
   Genes: 1053204.3.3624_16.peg or 1053204.3.3625_15.peg
   MetaNetX MNXR3134

41. 2-isopropylmalate hydratase, EC 4.2.1.33
   2-Isopropylmaleate + H2O <=> 3-Carboxy-3-hydroxy-4-methylpentanoate  (cytosol)
   Genes: 1053204.3.3624_16.peg or 1053204.3.3625_15.peg
   MetaNetX MNXR3133

42. L-leucine:NAD+ oxidoreductase(deaminating) irreversible
   H2O + L-leucine + NAD+ => 4-methyl-2-oxopentanoate + H+ + NADH + Ammonium  (cytosol)
   Genes: 1053204.3.1819.peg

43. ile-L[c]:nad[c]+ oxidoreductase(deaminating) irreversible
   H2O + L-isoleucine + NAD+ => 3-methyl-2-oxopentanoate + H+ + NADH + Ammonium  (cytosol)
   Genes: 1053204.3.1819.peg

44. 2-Methylacetyl-CoA thiolase, EC 2.3.1.16
   2-methylacetoacetyl-CoA(4-) + CoA => Acetyl-CoA + Propanoyl-CoA  (cytosol)
   Genes: IG9_RS25055 or (IG9_RS05695 or IG9_RS08120 or IG9_RS23470)
   MetaNetX MNXR342

45. (2R,3S)-2-methylmalyl-CoA hydro-lyase (2-methylfumaryl-CoA-forming)
   L-erythro-3-Methylmalyl-CoA <=> H2O + H+ + Mesaconyl-CoA  (cytosol)
   Genes: WP_002138590.1 or WP_002138524.1 or IG9_RS10515 or WP_016093509.1 or WP_002033079.1 or WP_002010905.1 or WP_016092656.1

46. methylmalonate-semialdehyde dehydrogenase (malonic semialdehyde), EC 1.2.1.27
   CoA + 3-oxopropanoate + NAD+ => Acetyl-CoA + CO2 + NADH  (cytosol)
   Genes: IG9_RS04335 or IG9_RS13560
   MetaNetX MNXR3607